One subsystem of AGORA 1.03 Staphylococcus saprophyticus subsp. saprophyticus ATCC 15305, a genome-scale metabolic model of Staphylococcus saprophyticus subsp. saprophyticus ATCC 15305: 7 reactions and 7 genes.

reaction | equation | compartment | EC | gene rule | PMID
Oxaloacetate Decarboxylase | H+ + Oxaloacetate => CO2 + pyruvate | cytosol | 1.1.1.38, 1.1.1.40, 4.1.1.3 | g.966.peg.1208 | -
Propanoate:CoA ligase (AMP-forming) irreversible | ATP + H+ + propionate => Propinol adenylate + Diphosphate | cytosol | - | g.966.peg.232 | -
Propinol Adenylate:Coa Ligase (AMP-Forming) Ec:6.2.1.17 Ec:6.2.1.1 | Propinol adenylate + CoA <=> AMP + H+ + Propanoyl-CoA | cytosol | - | g.966.peg.232 | -
D-Glyceraldehyde:NAD+ Oxidoreductase Ec:1.2.1.3 | D-Glyceraldehyde + H2O + NAD+ <=> D-glycerate + 2 H+ + NADH | cytosol | - | g.966.peg.2478 or g.966.peg.2232 | -
ATP:(R)-Glycerate 3-Phosphotransferase Ec:2.7.1.31 | ATP + D-glycerate => 3-Phospho-D-glycerate + ADP + H+ | cytosol | - | g.966.peg.1913 or g.966.peg.852 | -
Isocitrate:NADP+ Oxidoreductase (Decarboxylating) Ec:1.1.1.42 | Isocitrate + NADP+ <=> oxalatosuccinate(3-) + H+ + NADPH | cytosol | 1.1.1.42 | g.966.peg.740 | -
Oxalosuccinate:NADP+ Oxidoreductase (Decarboxylating) Ec:1.1.1.42 | oxalatosuccinate(3-) + H+ => 2-Oxoglutarate + CO2 | cytosol | 1.1.1.42 | g.966.peg.740 | -

Subsystem: Unassigned